Glyoxylate and dicarboxylate metabolism in Streptococcus agalactiae NEM316
Subsystem of 211110.3 (emmamglass/PATHGENN), a genome-scale metabolic model of Streptococcus agalactiae NEM316. It holds 5 reactions and 11 genes.
The model file names no subsystems; reactions are grouped by the subsystem or pathway that their identifiers have in BiGG, VMH, KEGG or MetaCyc, so a group may be only a fragment of its pathway.
Gene identifiers with a prefix, such as rain:Rai3103_14500, appear to be sequence matches in KEGG and can belong to other species.

1. Phosphoglycolate Phosphatase, Glyoxysomal, EC 3.1.3.18
   2-Phosphoglycolate + H2O => Glycolate + Phosphate  (cytosol)
   Genes: rain:Rai3103_14500 or sage:EN72_04265 or nik:F5I99_09410

2. Glycolate dehydrogenase (NAD), EC 1.1.1.26, 1.1.1.29, 1.1.99.14
   NAD + Glycolate <=> NADH + Glyoxalate + H+  (cytosol)
   Genes: sag:SAG1806

3. 2-Keto-4-Hydroxyglutaric Aldolase, EC 4.1.3.16, 4.1.3.42
   4-Hydroxy-2-oxoglutarate <=> Glyoxalate + Pyruvate  (cytosol)
   Genes: sag:SAG1907 or san:gbs0673

4. Aminomethyltransferase, EC 1.4.4.2, 1.8.1.4, 2.1.2.10
   NAD + Glycine + Tetrahydrofolate <=> 5-10-Methylenetetrahydrofolate + NADH + CO2 + NH3  (cytosol)
   Genes: sag:SAG0881 or san:gbs1093 or led:BBK82_43710 or ckn:Calkro_1927

5. CAT, EC 1.11.1.21, 1.11.1.6
   2 H2O2 => 2 H2O + O2  (cytosol)
   Genes: rsa:RSal33209_0845